One subsystem of AGORA2 Salmonella enterica subsp enterica serovar Montevideo str CT 02035318, a genome-scale metabolic model of Salmonella enterica subsp enterica serovar Montevideo str CT 02035318, version 2.01: 10 reactions and 10 genes.

reaction | equation | compartment | EC | gene rule | PMID
(S)-3-Hydroxybutanoyl-coa[c] 3-epimerase | (S)-3-hydroxybutanoyl-CoA(4-) <-> (R)-3-hydroxybutanoyl-CoA(4-) | cytosol | 5.1.2.3 | SEEM5318_RS21135 or SEEM5318_RS19605 | -
(R)-3-Hydroxybutanoate:NAD+ oxidoreductase | (R)-3-hydroxybutyrate + NAD+ <-> Acetoacetate + H+ + NADH | cytosol | 1.1.1.30 | SEEM5318_RS02250 | -
Acetyl-CoA:acetoacetyl-CoA transferase, reversible | Acetoacetyl-CoA + Acetate <-> Acetoacetate + Acetyl-CoA | cytosol | 2.8.3.8 | SEEM5318_RS12995 and SEEM5318_RS12995 | -
acetyl-CoA: 4-hydroxybutanoate CoA transferase | 4-Hydroxybutanoate + Acetyl-CoA <-> 4-Hydroxybutyryl-CoA + Acetate | cytosol | 2.8.3.- | SEEM5318_RS14170 | -
Acetyl-CoA:butyrate-CoA transferase, reversible | Acetate + Butanoyl-CoA <-> Acetyl-CoA + Butyrate | cytosol | 2.8.3.8 | SEEM5318_RS12995 and SEEM5318_RS12995 | -
glutaryl-CoA dehydrogenase | FAD + glutaryl-CoA(5-) + H+ -> crotonoyl-CoA(4-) + CO2 + FADH2 | cytosol | 1.3.8.6 | - | -
acyl-CoA dehydrogenase (butanoyl-CoA) | crotonoyl-CoA(4-) + H+ + NADH <-> Butanoyl-CoA + NAD+ | cytosol | 1.3.8.1 | SEEM5318_RS01445 | -
Hydroxymethylglutaryl-CoA lyase | Hydroxymethylglutaryl-CoA -> Acetoacetate + Acetyl-CoA | cytosol | 4.1.3.4 | SEEM5318_RS14160 | -
succinate-semialdehyde dehydrogenase (NAD), reversible | H2O + NAD+ + Succinic semialdehyde <-> 2 H+ + NADH + Succinate | cytosol | 1.2.1.16, 1.2.1.24 | SEEM5318_RS18675 or SEEM5318_RS16835 | -
succinate-semialdehyde dehydrogenase (NADP), reversible | H2O + NADP+ + Succinic semialdehyde <-> 2 H+ + NADPH + Succinate | cytosol | 1.2.1.16 | SEEM5318_RS21815 | -

Genes: SEEM5318_RS21135, SEEM5318_RS19605, SEEM5318_RS12995, SEEM5318_RS14170, SEEM5318_RS01445, SEEM5318_RS02250, SEEM5318_RS14160, SEEM5318_RS18675, SEEM5318_RS16835, SEEM5318_RS21815

Subsystem: Butanoate metabolism